AUG15_reduced_model_CF_WT_P6_Bio143 (LewisLabUCSD/iCHO3K): METHIONINE AND CYSTEINE METABOLISM
Organism: an organism or community that the file does not name
18 reactions and 21 genes.

reaction | equation | compartment | EC | gene rule | PMID
3-sulfino-alanine transaminase (irreversible) | 2-oxoglutarate + 3-sulfino-l-alanine -> l-glutamate(1-) + 3-sulfinopyruvate | cytosol | 2.6.1.1 | Got1 | -
3-sulfinopyruvate hydrolase (spotaneous reaction) | h2o + 3-sulfinopyruvate -> H+ + pyruvate + sulfite | cytosol | 3.13.1 | - | -
cysteine transaminase | 2-oxoglutarate + l-cysteine <-> l-glutamate(1-) + mercaptopyruvate | cytosol | 2.6.1.1, 2.6.1.3 | Got1 | -
L-Cysteate:2-oxoglutarate aminotransferase | 2-oxoglutarate + l-cysteate <-> l-glutamate(1-) + 3-sulfopyruvate | cytosol | 2.6.1.1 | Got1 | -
L-sulfolactate dehydrogenase (NAD+) | NAD+ + (s)-3-sulfonatolactate(2-) <-> H+ + NADH + 3-sulfopyruvate | cytosol | 1.1.1.310 | Mdh1 or Mdh1b | -
3-sulfino-alanine transaminase (irreversible), mitochondrial | 2-oxoglutarate + 3-sulfino-l-alanine -> l-glutamate(1-) + 3-sulfinopyruvate | mitochondrion | 2.6.1.1 | Got2 | -
3-sulfinopyruvate hydrolase (spotaneous reaction), mitochondrial | h2o + 3-sulfinopyruvate -> pyruvate + H+ + sulfite | mitochondrion | 3.13.1 | - | -
3-Mercaptopyruvate:Cyanide Sulfurtransferase | sulfite + 3-mercaptopyruvate -> pyruvate + thiosulfate | mitochondrion | - | Mpst or Tst | -
cysteine transaminase (mitochondrial) | 2-oxoglutarate + l-cysteine <-> l-glutamate(1-) + 3-mercaptopyruvate | mitochondrion | 2.6.1.1, 2.6.1.3 | Got2 | -
adenosylhomocysteinase | h2o + s-adenosyl-l-homocysteine <-> l-homocysteine + adenosine | cytosol | - | Ahcy or Ahcyl1 or Ahcyl2 | -
cystathionine beta-synthase | l-homocysteine + l-serine -> h2o + l-cystathionine | cytosol | 4.2.1.22 | Cbs | -
cystathionine g-lyase | h2o + l-cystathionine -> ammonium + 2-oxobutanoate + l-cysteine | cytosol | 4.4.1.1 | Cth | -
NADPH:CoA-glutathione oxidoreductase EC:1.8.1.9 | NADP+ + 2 l-cysteine <-> H+ + NADPH + l-cystine | cytosol | 1.8.1.10 | Txnrd1 or Txnrd2 | -
methionine synthase | l-homocysteine + 5-methyltetrahydrofolate -> H+ + l-methionine + 5,6,7,8-tetrahydrofolate | cytosol | 2.1.1.13 | Mtr | -
methionine adenosyltransferase | atp c10h12n5o13p3 + h2o + l-methionine -> diphosphate + s-adenosyl-l-methionine + phosphate | cytosol | 2.5.1.6 | Mat1a or (Mat2b and Mat2a) | -
GAUGE-R07364 | o2 + 1,2-dihydroxy-5-(methylthio)pent-1-en-3-one <-> formate + 4-methylthio-2-oxobutanoate | cytosol | - | LOC100754671 or Adi1 | -
L-sulfolactate transport (cytosol to extracellular) | (s)-3-sulfonatolactate(2-) [cytosol] -> (s)-3-sulfonatolactate(2-) [extracellular space] | several | - | - | -
Putrescine:oxygen oxidoreductase (deaminating) | putrescine + o2 + h2o -> hydrogen peroxide + ammonium + 4-aminobutanal | extracellular space | 1.4.3.10, 1.4.3.22, 1.4.3.6 | LOC100771382 or LOC100763954 | -